Lactobacillus fermentum CECT 5716 (Tjmoutinho/Lactobacillus): Vitamin B6 metabolism
Organism: Limosilactobacillus fermentum CECT 5716
7 reactions and 5 genes.
The model file names no subsystems; reactions are grouped by the subsystem or pathway that their identifiers have in BiGG, VMH, KEGG or MetaCyc, so a group may be only a fragment of its pathway.

1. D-erythrose 4-phosphate:NAD+ oxidoreductase, EC 1.2.1.72
   H2O + NAD + D-Erythrose4-phosphate → NADH + 2 H+ + 4-Phosphoerythronate  (cytosol)
   Genes: 712938_._3_._peg_._350

2. ATP:pyridoxal 5'-phosphotransferase, EC 2.7.1.35
   ATP + Pyridoxal ⇌ ADP + Pyridoxal phosphate + H+  (cytosol)
   Genes: 712938_._3_._peg_._1122 or 712938_._3_._peg_._1391

3. O-Phospho-4-hydroxy-L-threonine phospho-lyase (adding water), EC 4.2.3.1
   H2O + 4-(Phosphonooxy)-threonine → Phosphate + 4-Hydroxy-L-threonine  (cytosol)
   Genes: 712938_._3_._peg_._1389

4. ATP:pyridoxine 5'-phosphotransferase, EC 2.7.1.-, 2.7.1.35
   ATP + Pyridoxol ⇌ ADP + H+ + Pyridoxine phosphate  (cytosol)
   Genes: 712938_._3_._peg_._1122 or 712938_._3_._peg_._1391

5. ATP:pyridoxal 5'-phosphotransferase, EC 2.7.1.35
   ATP + PM ⇌ ADP + H+ + Pyridoxamine phosphate  (cytosol)
   Genes: 712938_._3_._peg_._1122 or 712938_._3_._peg_._1391

6. O-Phospho-4-hydroxy-L-threonine:2-oxoglutarate aminotransferase, EC 2.6.1.52
   2-Oxoglutarate + 4-(Phosphonooxy)-threonine ⇌ L-Glutamate + 2-Oxo-3-hydroxy-4-phosphobutanoate  (cytosol)
   Genes: 712938_._3_._peg_._884

7. Pyridoxal 5-phosphate synthase
   L-Glutamine + Glyceraldehyde3-phosphate + D-Ribulose5-phosphate → 3 H2O + Phosphate + Pyridoxal phosphate + L-Glutamate + H+  (cytosol)

Genes: 712938_._3_._peg_._350, 712938_._3_._peg_._1122, 712938_._3_._peg_._1391, 712938_._3_._peg_._1389, 712938_._3_._peg_._884